Glycolysis / Gluconeogenesis in an organism or community that the file does not name
Subsystem of Caulobacter_AP07_pacbio.gbk_genome_proteins_newids (pranjan77/syncom_tests), a genome-scale metabolic model of an organism or community that the file does not name. It holds 15 reactions and 14 genes.
The model file names no subsystems; reactions are grouped by the subsystem or pathway that their identifiers have in BiGG, VMH, KEGG or MetaCyc, so a group may be only a fragment of its pathway.

1. Alcohol dehydrogenase (ethanol, NADP), EC 1.1.1.1, 1.1.1.184, 1.1.1.2, 1.1.1.21, 1.1.1.71
   Ethanol + NADP+ <-> Acetaldehyde + H+ + NADPH  (cytosol)
   Genes: Caulobacter_AP07_pacbio_PROKKA_03440 or Caulobacter_AP07_pacbio_PROKKA_04713
   KEGG R00746; MetaNetX MNXR95726

2. Enolase, EC 4.2.1.11
   D-Glycerate 2-phosphate <-> H2O + Phosphoenolpyruvate  (cytosol)
   Genes: Caulobacter_AP07_pacbio_PROKKA_01603
   Rhea 10164, 10165; KEGG R00658; MetaNetX MNXR97932

3. Aldose 1-epimerase (glucose)
   D-Glucose (glc__bD_c) <-> D-Glucose (glc__D_c)  (cytosol)
   Genes: Caulobacter_AP07_pacbio_PROKKA_01133
   MetaNetX MNXR138465

4. L-lactate dehydrogenase, EC 1.1.1.27
   L-Lactate + NAD+ <-> H+ + NADH + Pyruvate  (cytosol)
   Genes: Caulobacter_AP07_pacbio_PROKKA_00134
   Rhea 23444, 23445; KEGG R00703; MetaNetX MNXR101040

5. Phosphoglucomutase, EC 5.4.2.2, 5.4.2.5
   D-Glucose 1-phosphate <-> Alpha-D-glucose 6 phosphate  (cytosol)
   Rhea 23536, 23537; KEGG R00959; MetaNetX MNXR102528

6. Glucose-6-phosphateisomerase,glycosome
   Alpha-D-glucose 6 phosphate <-> D-Fructose 6-phosphate  (cytosol)
   Genes: Caulobacter_AP07_pacbio_PROKKA_04378

7. Fructose 6-phosphate aldolase, EC 4.1.2
   D-Fructose 6-phosphate <-> Dihydroxyacetone + Glyceraldehyde 3-phosphate  (cytosol)
   Rhea 28002, 28003; MetaNetX MNXR99075

8. Fructose-bisphosphate aldolase, EC 4.1.2.13
   D-Fructose 1,6-bisphosphate <-> Dihydroxyacetone phosphate + Glyceraldehyde 3-phosphate  (cytosol)
   Genes: Caulobacter_AP07_pacbio_PROKKA_03117
   Rhea 14729, 14730; KEGG R01068; MetaNetX MNXR99459

9. Triose-phosphate isomerase, EC 5.3.1.1
   Dihydroxyacetone phosphate <-> Glyceraldehyde 3-phosphate  (cytosol)
   Genes: Caulobacter_AP07_pacbio_PROKKA_01464 or Caulobacter_AP07_pacbio_PROKKA_01609 or Caulobacter_AP07_pacbio_PROKKA_03116
   Rhea 18585, 18586; KEGG R01015; MetaNetX MNXR104918

10. Glyceraldehyde-3-phosphate dehydrogenase, EC 1.2.1.12, 1.2.1.59
   Glyceraldehyde 3-phosphate + NAD+ + Phosphate <-> 3-Phospho-D-glyceroyl phosphate + H+ + NADH  (cytosol)
   Genes: Caulobacter_AP07_pacbio_PROKKA_03114
   Rhea 10300, 10301; KEGG R01061; MetaNetX MNXR100040

11. Phosphoglycerate kinase, EC 2.7.2.3
   3-Phospho-D-glycerate + ATP <-> 3-Phospho-D-glyceroyl phosphate + ADP  (cytosol)
   Genes: Caulobacter_AP07_pacbio_PROKKA_03116
   Rhea 14801, 14802; KEGG R01512; MetaNetX MNXR102538

12. PFK  adp, EC 2.7.1.146
   ADP + D-Fructose 6-phosphate -> AMP + D-Fructose 1,6-bisphosphate + H+  (cytosol)
   Rhea 20105, 20106; MetaNetX MNXR102511

13. Phosphofructokinase (ppi-dependent, EC 2.7.1.90
   D-Fructose 1,6-bisphosphate + H+ + Phosphate -> D-Fructose 6-phosphate + Diphosphate  (cytosol)
   Rhea 13613, 13614; MetaNetX MNXR102512

14. Glucose-6-phosphate isomerase, EC 5.3.1.9
   D-Glucose 6-phosphate <-> D-Fructose 6-phosphate  (cytosol)
   Genes: Caulobacter_AP07_pacbio_PROKKA_04378
   MetaNetX MNXR102535

15. Phosphoglycerate mutase, EC 5.4.2.1, 5.4.2.11, 5.4.2.12
   D-Glycerate 2-phosphate <-> 3-Phospho-D-glycerate  (cytosol)
   Genes: Caulobacter_AP07_pacbio_PROKKA_00501 or Caulobacter_AP07_pacbio_PROKKA_01704 or Caulobacter_AP07_pacbio_PROKKA_01955
   Rhea 15901, 15902; KEGG R01518; MetaNetX MNXR102547